45851.0 (lanl/friendlyNets): Fatty acid elongation
Organism: Eshraghiella crossota
6 reactions and 1 gene.
The model file names no subsystems; reactions are grouped by the subsystem or pathway that their identifiers have in BiGG, VMH, KEGG or MetaCyc, so a group may be only a fragment of its pathway.

reaction | equation | compartment | EC | gene rule | PMID
rxn03248_c0: Hexanoyl-CoA:acetyl-CoA C-acyltransferase | Hexanoyl-CoA + Acetyl-CoA ⇌ 3-Oxooctanoyl-CoA + CoA | cytosol | 2.3.1.16 | NQ527_RS07725 | -
rxn02680_c0: Octanoyl-CoA:acetyl-CoA C-acyltransferase | Octanoyl-CoA + Acetyl-CoA ⇌ 3-Oxodecanoyl-CoA + CoA | cytosol | 2.3.1.16 | NQ527_RS07725 or NQ527_RS07725 | -
rxn02804_c0: myristoyl-CoA:acetylCoA C-myristoyltransferase | Myristoyl-CoA + Acetyl-CoA ⇌ 3-Oxopalmitoyl-CoA + CoA | cytosol | 2.3.1.155, 2.3.1.16 | NQ527_RS07725 | -
rxn03243_c0: Decanoyl-CoA:acetyl-CoA C-acyltransferase | Decanoyl-CoA + Acetyl-CoA ⇌ 3-Oxododecanoyl-CoA + CoA | cytosol | 2.3.1.16 | NQ527_RS07725 or NQ527_RS07725 | -
rxn00874_c0: butanoyl-CoA:acetyl-CoA C-butanoyltransferase | Butyryl-CoA + Acetyl-CoA ⇌ 3-Oxohexanoyl-CoA + CoA | cytosol | 2.3.1.16, 2.3.1.9 | NQ527_RS07725 or NQ527_RS07725 | -
rxn06510_c0: Lauroyl-CoA:acetyl-CoA C-acyltransferase | Lauroyl-CoA + Acetyl-CoA ⇌ 3-Oxotetradecanoyl-CoA + CoA | cytosol | 2.3.1.16 | NQ527_RS07725 or NQ527_RS07725 | -